. (ModelSEED/MicrobiomeNotebooks): Terpenoid backbone biosynthesis
Organism: an organism or community that the file does not name
12 reactions and 8 genes.
The model file names no subsystems; reactions are grouped by the subsystem or pathway that their identifiers have in BiGG, VMH, KEGG or MetaCyc, so a group may be only a fragment of its pathway.

- NADPH + H+ + 1-Hydroxy-2-methyl-2-butenyl 4-diphosphate → H2O + NADP + DMAPP in the cytosol. dimethyallyl diphosphate:NADP+ oxidoreductase (EC 1.17.1.2), encoded by HPMDBE_21350.
- Isopentenyldiphosphate ⇌ DMAPP in the cytosol. Isopentenyl-diphosphate delta3-delta2-isomerase (EC 5.3.3.2), encoded by HPMDBE_12610.
- Isopentenyldiphosphate + DMAPP → Geranyldiphosphate + PPi + H+ in the cytosol. Dimethylallyl-diphosphate:isopentenyl-diphosphate (EC 2.5.1.1), no gene assigned.
- Isopentenyldiphosphate + Geranyldiphosphate → PPi + H+ + Farnesyldiphosphate in the cytosol. Geranyl-diphosphate:isopentenyl-diphosphate geranyltrans-transferase (EC 2.5.1.10), no gene assigned.
- Isopentenyldiphosphate + Farnesyldiphosphate → PPi + H+ + Geranylgeranyl diphosphate in the cytosol. trans,trans-Farnesyl-diphosphate:isopentenyl-diphosphate farnesyltranstransferase (EC 2.5.1.29), encoded by HPMDBE_21330.
- NADP + 2-C-methyl-D-erythritol4-phosphate ⇌ NADPH + H+ + 1-deoxy-D-xylulose5-phosphate in the cytosol. 1-Deoxy-D-xylulose-5-phosphate isomeroreductase (EC 1.1.1.267), encoded by HPMDBE_09820.
- NADH + H+ + 1-Hydroxy-2-methyl-2-butenyl 4-diphosphate → H2O + NAD + DMAPP in the cytosol. 1-hydroxy-2-methyl-2-(E)-butenyl 4-diphosphate reductase (dmpp) (EC 1.17.1.2), encoded by HPMDBE_21350 or HPMDBE_21350.
- NADH + H+ + 1-Hydroxy-2-methyl-2-butenyl 4-diphosphate → H2O + NAD + Isopentenyldiphosphate in the cytosol. isopentenyl-diphosphate:NAD+ oxidoreductase (EC 1.17.1.2), encoded by HPMDBE_21350.
- CTP + 2-C-methyl-D-erythritol4-phosphate → PPi + 4--cytidine5-diphospho-2-C-methyl-D-erythritol in the cytosol. CTP: 2-C-Methyl-D-erythritol 4-phosphate cytidylyltransferase (EC 2.7.7.60), encoded by HPMDBE_16030 or HPMDBE_21815.
- ATP + 4--cytidine5-diphospho-2-C-methyl-D-erythritol → ADP + H+ + 2-phospho-4--cytidine5-diphospho-2-C-methyl-D-erythritol in the cytosol. ATP:4-(Cytidine 5'-diphospho)-2-C-methyl-D-erythritol 2-phosphotransferase (EC 2.7.1.148), encoded by HPMDBE_04540.
- 2-phospho-4--cytidine5-diphospho-2-C-methyl-D-erythritol ⇌ CMP + 2-C-methyl-D-erythritol2-4-cyclodiphosphate in the cytosol. 2-Phospho-4-(cytidine 5'-diphospho)-2-C-methyl-D-erythritol CMP-lyase (cyclizing) (EC 4.6.1.12), encoded by HPMDBE_15130.
- NADPH + H+ + 1-Hydroxy-2-methyl-2-butenyl 4-diphosphate → H2O + NADP + Isopentenyldiphosphate in the cytosol. isopentenyl-diphosphate:NAD(P)+ oxidoreductase (EC 1.17.1.2), encoded by HPMDBE_21350 or HPMDBE_21350.

Genes: HPMDBE_21350, HPMDBE_21330, HPMDBE_09820, HPMDBE_12610, HPMDBE_15130, HPMDBE_04540, HPMDBE_16030, HPMDBE_21815